A KEGG organism pathway
Organism: Actinomyces sp. oral taxon 414 (Prokaryotes > Bacteria > Actinomycetota > Actinomyces)
The steps and any description are KEGG's general ones. This genome's genes are matched to them by orthology.

Reactions:
* L-Asparaginyl-tRNA(Asn) => L-Aspartyl-tRNA(Asn). L-Asparaginyl-tRNA(Asn) + L-Glutamate + Orthophosphate + ADP <=> L-Aspartyl-tRNA(Asn) + L-Glutamine + ATP + H2O (R04212, EC 6.3.5.6). Catalysed by aspartyl-tRNA(Asn)/glutamyl-tRNA(Gln) amidotransferase subunit A: AM609_03230; aspartyl-tRNA(Asn)/glutamyl-tRNA(Gln) amidotransferase subunit B: AM609_03235; aspartyl-tRNA(Asn)/glutamyl-tRNA(Gln) amidotransferase subunit C: AM609_03225.
* Glutaminyl-tRNA => L-Glutamyl-tRNA(Gln). Glutaminyl-tRNA + L-Glutamate + Orthophosphate + ADP <=> L-Glutamyl-tRNA(Gln) + L-Glutamine + ATP + H2O (R03905, EC 6.3.5.7). Catalysed by aspartyl-tRNA(Asn)/glutamyl-tRNA(Gln) amidotransferase subunit A: AM609_03230; aspartyl-tRNA(Asn)/glutamyl-tRNA(Gln) amidotransferase subunit B: AM609_03235; aspartyl-tRNA(Asn)/glutamyl-tRNA(Gln) amidotransferase subunit C: AM609_03225.
* L-Glutamate => L-Glutamyl-tRNA(Glu). tRNA(Glu) + L-Glutamate + ATP <=> L-Glutamyl-tRNA(Glu) + Diphosphate + AMP (R05578, EC 6.1.1.17). Catalysed by glutamyl-tRNA synthetase: AM609_04290.

Other genes on the map:
* AM609_04930: tRNA-Ala [K14218]
* AM609_04935: tRNA-Ala [K14218]
* AM609_11350: tRNA-Ala [K14218]
* AM609_14165: tRNA-Ala [K14218]
* AM609_03455: tRNA-Arg [K14219]
* AM609_09540: tRNA-Arg [K14219]
* AM609_11395: tRNA-Arg [K14219]
* AM609_14990: tRNA-Arg [K14219]
* AM609_07545: tRNA-Asn [K14220]
* AM609_12030: tRNA-Asp [K14221]
* AM609_05975: tRNA-Cys [K14222]
* AM609_04300: tRNA-Gln [K14223]
* AM609_11265: tRNA-Gln [K14223]
* AM609_04305: tRNA-Glu [K14224]
* AM609_04310: tRNA-Glu [K14224]
* AM609_12035: tRNA-Glu [K14224]
* AM609_00860: tRNA-Gly [K14225]
* AM609_05970: tRNA-Gly [K14225]
* AM609_07225: tRNA-Gly [K14225]
* AM609_08730: tRNA-Gly [K14225]
* AM609_03440: tRNA-His [K14226]
* AM609_07460: tRNA-Ile [K14227]
* AM609_14170: tRNA-Ile [K14227]
* AM609_04190: tRNA-Leu [K14228]
* AM609_05750: tRNA-Leu [K14228]
* AM609_05880: tRNA-Leu [K14228]
* AM609_07435: tRNA-Leu [K14228]
* AM609_14095: tRNA-Leu [K14228]
* AM609_04200: tRNA-Lys [K14229]
* AM609_04205: tRNA-Lys [K14229]
* AM609_11930: tRNA-Lys [K14229]
* AM609_08915: tRNA-Met [K14230]
* AM609_10305: tRNA-Met [K14230]
* AM609_12025: tRNA-Phe [K14231]
* AM609_06120: tRNA-Pro [K14232]
* AM609_08725: tRNA-Pro [K14232]
* AM609_12875: tRNA-Pro [K14232]
* AM609_13205: tRNA-Ser [K14233]
* AM609_14975: tRNA-Ser [K14233]
* AM609_14980: tRNA-Ser [K14233]
* AM609_10310: tRNA-Thr [K14234]
* AM609_12190: tRNA-Thr [K14234]
* AM609_15270: tRNA-Thr [K14234]
* AM609_01755: tRNA-Trp [K14235]
* AM609_10315: tRNA-Tyr [K14236]
* AM609_05965: tRNA-Val [K14237]
* AM609_05980: tRNA-Val [K14237]
* AM609_07220: tRNA-Val [K14237]
* AM609_07490: tRNA-Val [K14237]

Name of this pathway: Aminoacyl-tRNA biosynthesis - Actinomyces sp. oral taxon 414
KEGG pathway acq00970
Class: Genetic Information Processing > Translation
